Path2Models BMID000000140781: alpha-Linolenic acid metabolism
Organism: Desulfobacterium autotrophicum (strain ATCC 43914 / DSM 3382 / HRM2)
11 reactions and 12 genes.
The model assigns no subsystems; reactions are grouped by the KEGG pathway of their KEGG reaction, so a group may be only a fragment of its pathway. Arrows are two-way because the pipeline did not curate directions.

- CoA + OPC4-3-ketoacyl-CoA <=> acetyl-CoA(4-) + jasmonoyl-CoA in the intracellular. R07899 (EC 2.3.1.16), encoded by HRM2_48420 or MetaCyc_GHLR_4837_MONOMER.
- CoA + OPC6-3-ketoacyl-CoA <=> acetyl-CoA(4-) + OPC4-CoA in the intracellular. R07895 (EC 2.3.1.16), encoded by HRM2_48420 or MetaCyc_GHLR_4837_MONOMER.
- CoA + OPC8-3-ketoacyl-CoA <=> acetyl-CoA(4-) + OPC6-CoA in the intracellular. R07891 (EC 2.3.1.16), encoded by HRM2_48420 or MetaCyc_GHLR_4837_MONOMER.
- alpha-linolenate + 1-acylglycerophosphocholine <=> a 1,2-diacyl-sn-glycero-3-phosphocholine + H2O in the intracellular. R07859 (EC 3.1.1.4), encoded by HRM2_10340.
- 2-acylglycerophosphocholine + alpha-linolenate <=> a 1,2-diacyl-sn-glycero-3-phosphocholine + H2O in the intracellular. R07860 (EC 3.1.1.32), encoded by HRM2_10340.
- H(+) + NADH(2-) + OPC4-3-ketoacyl-CoA <=> OPC4-3-hydroxyacyl-CoA + NAD(+) in the intracellular. R07898 (EC 1.1.1.211, 1.1.1.35), encoded by MetaCyc_GHLR_304_MONOMER or MetaCyc_GHLR_4836_MONOMER.
- H2O + OPC4-trans-2-enoyl-CoA <=> OPC4-3-hydroxyacyl-CoA in the intracellular. R07897 (EC 4.2.1.17, 4.2.1.74), encoded by MetaCyc_GHLR_3741_MONOMER or MetaCyc_GHLR_994_MONOMER or MetaCyc_GHLR_999_MONOMER or MetaCyc_GHLR_2926_MONOMER or MetaCyc_GHLR_4212_MONOMER or MetaCyc_GHLR_4704_MONOMER or MetaCyc_GHLR_4781_MONOMER.
- H(+) + NADH(2-) + OPC6-3-ketoacyl-CoA <=> OPC6-3-hydroxyacyl-CoA + NAD(+) in the intracellular. R07894 (EC 1.1.1.211, 1.1.1.35), encoded by MetaCyc_GHLR_304_MONOMER or MetaCyc_GHLR_4836_MONOMER.
- H2O + OPC6-trans-2-enoyl-CoA <=> OPC6-3-hydroxyacyl-CoA in the intracellular. R07893 (EC 4.2.1.17, 4.2.1.74), encoded by MetaCyc_GHLR_3741_MONOMER or MetaCyc_GHLR_994_MONOMER or MetaCyc_GHLR_999_MONOMER or MetaCyc_GHLR_2926_MONOMER or MetaCyc_GHLR_4212_MONOMER or MetaCyc_GHLR_4704_MONOMER or MetaCyc_GHLR_4781_MONOMER.
- H(+) + NADH(2-) + OPC8-3-ketoacyl-CoA <=> OPC8-3-hydroxyacyl-CoA + NAD(+) in the intracellular. R07890 (EC 1.1.1.211, 1.1.1.35), encoded by MetaCyc_GHLR_304_MONOMER or MetaCyc_GHLR_4836_MONOMER.
- H2O + OPC8-trans-2-enoyl-CoA <=> OPC8-3-hydroxyacyl-CoA in the intracellular. R07889 (EC 4.2.1.17, 4.2.1.74), encoded by MetaCyc_GHLR_3741_MONOMER or MetaCyc_GHLR_994_MONOMER or MetaCyc_GHLR_999_MONOMER or MetaCyc_GHLR_2926_MONOMER or MetaCyc_GHLR_4212_MONOMER or MetaCyc_GHLR_4704_MONOMER or MetaCyc_GHLR_4781_MONOMER.

Genes: HRM2_48420, MetaCyc_GHLR_4837_MONOMER, HRM2_10340, MetaCyc_GHLR_304_MONOMER, MetaCyc_GHLR_4836_MONOMER, MetaCyc_GHLR_3741_MONOMER, MetaCyc_GHLR_994_MONOMER, MetaCyc_GHLR_999_MONOMER, MetaCyc_GHLR_2926_MONOMER, MetaCyc_GHLR_4212_MONOMER, MetaCyc_GHLR_4704_MONOMER, MetaCyc_GHLR_4781_MONOMER